Peroxisome - Acinetobacter sp. ASP199
KEGG pathway acaq04146
Organism: Acinetobacter sp. ASP199 (Prokaryotes > Bacteria > other Gammaproteobacteria > Acinetobacter)
Genes are placed on KEGG's reference pathway by orthology. The organism may not use every step.
Only part of this genome's gene assignments is listed here.
Class: Cellular Processes > Transport and catabolism

Genes
* nudC (IHE35_04420): NAD+ diphosphatase [K03426; EC 3.6.1.22]
